Selenocompound metabolism in Corynebacterium argentoratense DSM 44202
Subsystem of 1348662.3 (emmamglass/ProbioticsAndWomensHealth), a genome-scale metabolic model of Corynebacterium argentoratense DSM 44202. It holds 6 reactions and 16 genes.
The model file names no subsystems; reactions are grouped by the subsystem or pathway that their identifiers have in BiGG, VMH, KEGG or MetaCyc, so a group may be only a fragment of its pathway.
Identifiers like gao:A2G06_08380 are KEGG genes, often of other species, which seem to stand in for this genome's matching genes.

reaction | equation | compartment | EC | gene rule | PMID
ATP:selenate adenylyltransferase | Selenate + ATP ⇌ Adenylylselenate + PPi | cytosol | 2.7.7.4 | gao:A2G06_08380 or xau:Xaut_1400 or bbt:BBta_6984 or boi:BLM15_06860 or rpc:RPC_4017 or brk:CWS35_01960 | -
Hydrogen selenide:NADP+ oxidoreductase | Selenite + 3 NADPH + 4 H+ ⇌ Selenide + 3 H2O + 3 NADP | cytosol | 1.8.1.-, 1.8.1.9 | psim:KR76_26690 or msal:DSM43276_02439 or caz:CARG_09655 or mrh:MycrhN_4150 or gru:GCWB2_03680 or tmar:MARIT_0467 | -
methaneselenol:NADP+ oxidoreductase | Methylselenic acid + 2 NADPH + 3 H+ ⇌ Methaneselenol + 2 H2O + 2 NADP | cytosol | 1.8.1.9 | psim:KR76_26690 or msal:DSM43276_02439 or caz:CARG_09655 or mrh:MycrhN_4150 or gru:GCWB2_03680 or tmar:MARIT_0467 | -
O-phosphorylhomoserine phosphate-lyase (adding selenocysteine) | O-Phosphorylhomoserine + Selenocysteine ⇌ Phosphate + Selenocystathionine | cytosol | 2.5.1.48 | caz:CARG_07655 | -
Selenocystathionine L-homocysteine-lyase (deaminating) | Selenocystathionine + H2O ⇌ NH3 + Pyruvate + Selenohomocysteine | cytosol | 4.4.1.8 | caz:CARG_07245 | -
5-methyltetrahydropteroyltri-L-glutamate:L-selenohomocysteine Se-methyltransferase | 5-Methyltetrahydropteroyltri-L-glutamate + Selenohomocysteine ⇌ Tetrahydropteroyltri-L-glutamate + Selenomethionine | cytosol | 2.1.1.13, 2.1.1.14 | daa:AKL17_2636 or caz:CARG_04860 | -

Genes: gao:A2G06_08380, xau:Xaut_1400, bbt:BBta_6984, boi:BLM15_06860, rpc:RPC_4017, brk:CWS35_01960, psim:KR76_26690, msal:DSM43276_02439, caz:CARG_09655, mrh:MycrhN_4150, gru:GCWB2_03680, tmar:MARIT_0467, caz:CARG_07245, caz:CARG_07655, daa:AKL17_2636, caz:CARG_04860